phaeogem Thalassiosira pseudonana: Entner-Doudoroff pathway II (non-phosphorylative)
Organism: Thalassiosira pseudonana
6 reactions and 18 genes.

- D-glycerate + ATP -> H+ + 2-phospho-D-glycerate + ADP in the cytosol. glycerate kinase, encoded by (THAPSDRAFT_261750) or (THAPSDRAFT_1727).
- 2-phospho-D-glycerate <-> phosphoenolpyruvate + H2O in the cytosol. enolase, encoded by (THAPSDRAFT_40391) or (THAPSDRAFT_40771).
- H+ + phosphoenolpyruvate + ADP -> pyruvate + ATP in the cytosol. pyruvate kinase, encoded by (THAPSDRAFT_4875) or (THAPSDRAFT_31810) or (THAPSDRAFT_40393 and THAPSDRAFT_22345) or (THAPSDRAFT_24770) or (THAPSDRAFT_264583) or (THAPSDRAFT_262963).
- pyruvate + CoA + 2 an oxidized ferredoxin [iron-sulfur] cluster <-> acetyl-CoA + CO2 + 2 a reduced ferredoxin [iron-sulfur] cluster + H+ in the cytosol. pyruvate oxidoreductase, encoded by THAPSDRAFT_31316 and THAPSDRAFT_260841.
- D-glucopyranose + NADP+ -> NADPH + D-glucono-1,5-lactone + H+ in the cytosol. beta-D-Glucose:NADP+ 1-oxoreductase, encoded by THAPSDRAFT_34514.
- D-glucono-1,5-lactone + H2O -> H+ + D-gluconate in the cytosol. D-Glucono-1,5-lactone lactonohydrolase, encoded by (THAPSDRAFT_4338) or (THAPSDRAFT_3611) or (THAPS_7230) or (THAPSDRAFT_3124).

Genes: THAPSDRAFT_40391, THAPSDRAFT_40771, THAPSDRAFT_261750, THAPSDRAFT_1727, THAPSDRAFT_4338, THAPSDRAFT_3611, THAPS_7230, THAPSDRAFT_3124, THAPSDRAFT_34514, THAPSDRAFT_4875, THAPSDRAFT_31810, THAPSDRAFT_40393, THAPSDRAFT_22345, THAPSDRAFT_24770, THAPSDRAFT_264583, THAPSDRAFT_262963, THAPSDRAFT_31316, THAPSDRAFT_260841